Cardiolipin Biosynthesis CL(10:0/11:0/i-13:0/18:0) (SMP0176262)

Organism: Homo sapiens
Category: Metabolic

Description
Cardiolipin (CL) is an important component of the inner mitochondrial membrane where it constitutes about 20% of the total lipid composition. It is essential for the optimal function of numerous enzymes that are involved in mitochondrial energy metabolism (Wikipedia). Cardiolipin biosynthesis occurs mainly in the mitochondria, but there also exists an alternative synthesis route for CDP-diacylglycerol that takes place in the endoplasmic reticulum. This second route may supplement this pathway. All membrane-localized enzymes are coloured dark green in the image. First, dihydroxyacetone phosphate (or glycerone phosphate) from glycolysis is used by the cytosolic enzyme glycerol-3-phosphate dehydrogenase [NAD(+)] to synthesize sn-glycerol 3-phosphate. Second, the mitochondrial outer membrane enzyme glycerol-3-phosphate acyltransferase esterifies an acyl-group to the sn-1 position of sn-glycerol 3-phosphate to form 1-acyl-sn-glycerol 3-phosphate (lysophosphatidic acid or LPA). Third, the enzyme 1-acyl-sn-glycerol-3-phosphate acyltransferase converts LPA into phosphatidic acid (PA or 1,2-diacyl-sn-glycerol 3-phosphate) by esterifying an acyl-group to the sn-2 position of the glycerol backbone. PA is then transferred to the inner mitochondrial membrane to continue cardiolipin synthesis. Fourth, magnesium-dependent phosphatidate cytidylyltransferase catalyzes the conversion of PA into CDP-diacylglycerol. Fifth, CDP-diacylglycerol--glycerol-3-phosphate 3-phosphatidyltransferase synthesizes phosphatidylglycerophosphate (PGP). Sixth, phosphatidylglycerophosphatase and protein-tyrosine phosphatase dephosphorylates PGP to form phosphatidylglycerol (PG). Last, cardiolipin synthase catalyzes the synthesis of cardiolipin by transferring a phosphatidyl group from a second CDP-diacylglycerol to PG. It requires a divalent metal cation cofactor.

Reactions among these elements
1. Dihydroxyacetone phosphate + NADH => Glycerol 3-phosphate + NAD; catalysed by Glycerol-3-phosphate dehydrogenase [NAD(+)], cytoplasmic (GPD1)
2. Decanoyl-CoA + Glycerol 3-phosphate => Coenzyme A + LysoPA(10:0/0:0); catalysed by Glycerol-3-phosphate acyltransferase (GPAM), glycerol-3-phosphate acyltransferase

Proteins
Glycerol-3-phosphate dehydrogenase [NAD(+)], cytoplasmic (GPD1, P21695); 1-Acyl-sn-glycerol-3-phosphate acyltransferase epsilon (AGPAT5, Q9NUQ2); Phosphatidate cytidylyltransferase 2 (CDS2, O95674); CDP-diacylglycerol--glycerol-3-phosphate 3-phosphatidyltransferase, mitochondrial (PGS1, Q32NB8); Phosphatidylglycerophosphatase and protein-tyrosine phosphatase 1 (PTPMT1, Q8WUK0); Cardiolipin synthase (CRLS1, Q9UJA2); Glycerol-3-phosphate acyltransferase

Genes in the diagram
GPAM

Metabolites
Coenzyme A; Cytidine monophosphate; Cytidine triphosphate; Decanoyl-CoA; Dihydroxyacetone phosphate; Glycerol 3-phosphate; Hydrogen Ion; LysoPA(10:0/0:0); NAD; NADH; PG(16:0/16:0); Phosphate; Pyrophosphate; Undecanoyl-CoA; Water

References
PMID 16678169, PMID 21173190, PMID 22409430, PMID 18238778, PMID 16460752, PMID 24549054, PMID 7772607, PMID 14702039, PMID 17974005